One subsystem of Path2Models BMID000000141380, a genome-scale metabolic model of Granulicella tundricola MP5ACTX9: 15 reactions and 10 genes.
The model assigns no subsystems; reactions are grouped by the KEGG pathway of their KEGG reaction, so a group may be only a fragment of its pathway. Arrows are two-way because the pipeline did not curate directions.

reaction | equation | compartment | EC | gene rule | PMID
L-aspartate:oxygen oxidoreductase | H(+) + hydrogen peroxide + Iminoaspartate <-> dioxygen + L-aspartate(1-) | intracellular | 1.4.3.16 | AciX9_1143 | -
L-aspartate:NADP+ oxidoreductase (deaminating) | H(+) + H(+) + Iminoaspartate + NADPH <-> L-aspartate(1-) + NADP(+) | intracellular | 1.4.1.21 | AciX9_1143 | -
L-aspartate:NAD+ oxidoreductase (deaminating) | H(+) + H(+) + NADH(2-) + Iminoaspartate <-> L-aspartate(1-) + NAD(+) | intracellular | 1.4.1.21 | AciX9_1143 | -
Deamido-NAD+:L-glutamine amido-ligase (AMP-forming) | H2O + ATP + deamido-NAD(2-) + L-glutamine zwitterion <-> H(+) + diphosphate(3-) + AMP + NAD(+) + L-glutamate | intracellular | 6.3.1.5, 6.3.5.1 | AciX9_1730 | -
ATP:nicotinamide-nucleotide adenylyltransferase | H(+) + ATP + beta-nicotinamide D-ribonucleotide <-> diphosphate(3-) + NAD(+) | intracellular | 2.7.7.1, 2.7.7.18 | AciX9_3740 | -
ATP:NAD+ 2'-phosphotransferase | H(+) + NADP(+) + ADP <-> ATP + NAD(+) | intracellular | 2.7.1.23 | AciX9_2365 or AciX9_3495 | -
NADPH:NAD+ oxidoreductase | NADPH + NAD(+) <-> NADH(2-) + NADP(+) | intracellular | 1.6.1.1, 1.6.1.2 | AciX9_3495 or AciX9_2365 | -
deamido-NAD+:ammonia ligase (AMP-forming) | H(+) + diphosphate(3-) + AMP + NAD(+) <-> NH4(+) + ATP + deamido-NAD(2-) | intracellular | 6.3.1.5, 6.3.5.1 | AciX9_1730 | -
ATP:nicotinamide-nucleotide adenylyltransferase | H(+) + nicotinate beta-D-ribonucleotide + ATP <-> diphosphate(3-) + deamido-NAD(2-) | intracellular | 2.7.7.1, 2.7.7.18 | AciX9_3740 | -
Nicotinate-nucleotide:pyrophosphate phosphoribosyltransferase (carboxylating) | 2 H(+) + 5-phosphoribosyl diphosphate + quinolinate(2-) <-> diphosphate(3-) + CO(2) + nicotinate beta-D-ribonucleotide | intracellular | 2.4.2.19 | AciX9_3355 | -
Nicotinate D-ribonucleotide:diphosphate phosphoribosyltransferase | H(+) + nicotinate + 5-phosphoribosyl diphosphate <-> diphosphate(3-) + nicotinate beta-D-ribonucleotide | intracellular | 2.4.2.11 | AciX9_1055 | -
Nicotinamide amidohydrolase | H2O + nicotinamide <-> NH4(+) + nicotinate | intracellular | 3.5.1.19 | AciX9_1104 | -
Nicotinate D-ribonucleoside:orthophosphate ribosyltransferase | H(+) + nicotinate + alpha-D-ribose 1-phosphate(2-) <-> beta-D-ribosylnicotinate + phosphate | intracellular | 2.4.2.1 | AciX9_1060 | -
glycerone phosphate:iminosuccinate alkyltransferase (cyclizing) | Iminoaspartate + glycerone phosphate <-> 2 H2O + quinolinate(2-) + phosphate | intracellular | 2.5.1.72 | AciX9_0825 | -
N-Ribosylnicotinamide:orthophosphate ribosyltransferase | H(+) + nicotinamide + alpha-D-ribose 1-phosphate(2-) <-> beta-nicotinamide D-riboside + phosphate | intracellular | 2.4.2.1 | AciX9_1060 | -

Subsystem: Nicotinate and nicotinamide metabolism